A KEGG organism pathway
Organism: Shewanella baltica OS117 (Prokaryotes > Bacteria > other Gammaproteobacteria > Shewanella)
Projected from a reference pathway through KEGG orthologs, so not all of it need apply to this organism.
Only part of this genome's gene assignments is listed here.

## Reactions
* Gangliotriaosylceramide-II3 sulfate => Lactosylceramide sulfate. Gangliotriaosylceramide-II3 sulfate + H2O <=> Lactosylceramide sulfate + N-Acetyl-D-galactosamine (R12963, EC 3.2.1.52). Catalysed by hexosaminidase: Sbal117_1513.
* Globoside => alpha-D-Galactosyl-(1->4)-beta-D-galactosyl-(1->4)-beta-D-glucosyl-(1<->1)-ceramide. alpha-D-Galactosyl-(1->4)-beta-D-galactosyl-(1->4)-beta-D-glucosyl-(1<->1)-ceramide + N-Acetyl-D-galactosamine <=> Globoside + H2O (R04184, EC 3.2.1.52). Catalysed by hexosaminidase: Sbal117_1513.
* N-Acetyl-D-galactosaminyl-(N-acetylneuraminyl)-D-galactosyl-D-glucosylceramide => GM3. N-Acetyl-D-galactosaminyl-(N-acetylneuraminyl)-D-galactosyl-D-glucosylceramide + H2O <=> GM3 + N-Acetyl-D-galactosamine (R04586, EC 3.2.1.52). Catalysed by hexosaminidase: Sbal117_1513.
* GA2 => Lactosylceramide. GA2 + H2O <=> Lactosylceramide + N-Acetyl-D-galactosamine (R03492, EC 3.2.1.52). Catalysed by hexosaminidase: Sbal117_1513.

The pathway described above: Sphingolipid metabolism - Shewanella baltica OS117
KEGG pathway sbs00600
Class: Metabolism > Lipid metabolism
